One subsystem of 292.0 (lanl/friendlyNets), a genome-scale metabolic model of Burkholderia cepacia: 9 reactions and 9 genes.
The model file names no subsystems; reactions are grouped by the subsystem or pathway that their identifiers have in BiGG, VMH, KEGG or MetaCyc, so a group may be only a fragment of its pathway.

1. 5-Hydroxykynurenamine decarboxy-lyase, EC 4.1.1.28
   5-Hydroxykynurenamine + CO2 <=> 5-Hydroxykynurenine + H+  (cytosol)
   Genes: WP_021160593.1

2. 3-Hydroxy-L-kynurenine hydrolase, EC 3.7.1.3
   3-Hydroxy-L-kynurenine + H2O => L-Alanine + 3-Hydroxyanthranilate + H+  (cytosol)
   Genes: WP_155771133.1

3. L-Kynurenine hydrolase, EC 3.7.1.3
   L-Kynurenine + H2O <=> L-Alanine + H+ + Anthranilate  (cytosol)
   Genes: WP_155771133.1

4. L-Tryptophan decarboxy-lyase, EC 4.1.1.105, 4.1.1.28
   L-Tryptophan + H+ => Tryptamine + CO2  (cytosol)
   Genes: WP_021160593.1

5. 5-Hydroxy-L-tryptophan decarboxy-lyase, EC 4.1.1.28
   5-Hydroxy-L-tryptophan + H+ => Serotonin + CO2  (cytosol)
   Genes: WP_021160593.1

6. Indole-3-acetamide amidohydrolase, EC 3.5.1.4
   Indole-3-acetamide + H2O => Indoleacetate + NH3  (cytosol)
   Genes: BURCE16_RS06815 or BURCE16_RS22855 or WP_069254689.1 or WP_081332285.1

7. L-tryptophan:oxygen 2,3-oxidoreductase (decyclizing), EC 1.13.11.11, 1.13.11.52
   O2 + L-Tryptophan => N-Formylkynurenine  (cytosol)
   Genes: WP_059816197.1

8. N-Formyl-L-kynurenine amidohydrolase, EC 3.5.1.9
   N-Formylkynurenine + H2O <=> Formate + H+ + L-Kynurenine  (cytosol)
   Genes: WP_048021032.1 or WP_021162542.1

9. rxn02989
   2-Amino-3-carboxymuconate semialdehyde => H2O + Quinolinate  (cytosol)

Subsystem: Tryptophan metabolism